One subsystem of AGORA2 Acinetobacter junii NIPH 182, a genome-scale metabolic model of Acinetobacter junii NIPH 182, version 2.01: 43 reactions and 41 genes.

1. Atrazine: acetone transferase
   2 Atrazine + O2 ⇌ 2 Acetone + 2 Deisopropylatrazine  (cytosol)
   Genes: WP_004954533.1

2. Deethylatrazine monooxygenase
   2 Deethylatrazine + O2 ⇌ 2 Acetone + 2 Deisopropyldeethylatrazine  (cytosol)
   Genes: WP_004954533.1

3. Deisopropylatrazine monooxygenase
   2 Deisopropylatrazine + O2 ⇌ 2 Acetaldehyde + 2 Deisopropyldeethylatrazine  (cytosol)
   Genes: WP_004954533.1

4. Atrazine: Deethylatrazine methyltransferase
   2 Atrazine + O2 ⇌ 2 Acetaldehyde + 2 Deethylatrazine  (cytosol)
   Genes: WP_004954533.1

5. alcophosphamide:NAD+ oxidoreductase
   Aldophosphamide + H+ + NADH ⇌ Alcophosphamide + NAD+  (cytosol)
   Genes: F949_RS09365 or F949_RS02360 or H2677_RS08690 or F949_RS10225 or H2677_RS11875 or mdh or F949_RS02015

6. benzene-1,4-dicarboxylate, NADH:oxygen oxidoreductase
   1,4-Benzenedicarboxylic acid + H+ + NADH + O2 → (3S,4R)-3,4-Dihydroxycyclohexa-1,5-diene-1,4-dicarboxylate + NAD+  (cytosol)
   Genes: WP_004951773.1

7. 2-carboxybenzaldehyde dehydrogenase
   H2O + NAD+ + o-Formylbenzoic acid ⇌ 2 H+ + NADH + Phthalate  (cytosol)
   Genes: F949_RS15480 or asd

8. Cyclohexylamine:oxygen oxidoreductase (deaminating)
   Cyclohexylamine + H2O + O2 → Cyclohexanone + Hydrogen peroxide + Ammonium  (cytosol)
   Genes: WP_004953071.1 or F949_RS06415

9. cyclohexane-1,2-dione acylhydrolase (decyclizing)
   6-Oxohexanoate + H+ ⇌ Cyclohexan-1,2-dione + H2O  (cytosol)
   Genes: F949_RS10160 or WP_035338607.1

10. Acetyl-CoA:chloramphenicol O3-acetyltransferase
   Acetyl-CoA + Chloramphenicol ⇌ Chloramphenicol 3-acetate + CoA  (cytosol)
   Genes: F949_RS04340 or metX

11. Cyclohexane Reductase (NADH)
   Cyclohexane + H+ + NADH + O2 → Cyclohexanol + H2O + NAD+  (cytosol)
   Genes: WP_004954533.1

12. cis-2-Chloro-4-carboxymethylenebut-2-en-1,4-olide cis-trans-isomerase
   cis-2-Chlorodienelactone ⇌ trans-2-Chlorodienelactone  (cytosol)
   Genes: WP_004954637.1 or F949_RS10165

13. 4-chlorophenol,NADPH:oxygen oxidoreductase (6-hydroxylating)
   H+ + NADPH + O2 + Parachlorophenol → 4-Chlorocatechol + H2O + NADP+  (cytosol)
   Genes: F949_RS08955 or F949_RS07710 or F949_RS03760

14. cis-3-Chloro-2-propene-1-ol:NAD+ oxidoreductase
   cis-3-Chloro-2-propene-1-ol + NAD+ ⇌ cis-3-Chloroallyl aldehyde + H+ + NADH  (cytosol)
   Genes: F949_RS10225 or H2677_RS11875 or H2677_RS08690 or F949_RS02360 or F949_RS09365 or mdh or F949_RS02015

15. Dichloromethane chloride-lyase (chloride-hydrolysing)
   Dichloromethane + H2O ⇌ 2 Hydrochloric Acid + formaldehyde  (cytosol)
   Genes: F949_RS13050 or F949_RS10965

16. formaldehyde:NAD+ oxidoreductase (mycothiol-formylating)
   formaldehyde + Mycothiol + NAD+ ⇌ H+ + NADH + S-Formylmycothiol  (cytosol)
   Genes: asd or F949_RS15480

17. 2,4-dichlorophenol,NADPH:oxygen oxidoreductase(6-hydroxylating)
   2,4-Dichlorophenol + H+ + NADPH + O2 → 3,5-Dichlorocatechol + H2O + NADP+  (cytosol)
   Genes: F949_RS03760 or F949_RS07710 or F949_RS08955

18. 5,6-dihydro-5-fluorouracil amidohydrolase
   5,6-Dihydro-5-fluorouracil + H2O ⇌ alpha-Fluoro-beta-ureidopropionic acid + H+  (cytosol)
   Genes: F949_RS02405

19. 5-deoxy-5-fluorocytidine aminohydrolase
   5-Deoxy-5-fluorocytidine + H2O + H+ ⇌ 5-Deoxy-5-fluorouridine + Ammonium  (cytosol)
   Genes: F949_RS12765

20. fluoroacetaldehyde:NAD+ oxidoreductase
   Fluoroacetaldehyde + H2O + NAD+ ⇌ Fluoroacetate + 2 H+ + NADH  (cytosol)
   Genes: WP_004952788.1

21. 5-fluorouridine monophosphate:diphosphate phospho-alpha-D-ribosyl-transferase
   5-Fluorouracil + H+ + 5-Phospho-alpha-D-ribose 1-diphosphate ⇌ 5-Fluorouridine monophosphate + Diphosphate  (cytosol)
   Genes: WP_004954885.1 or F949_RS10735

22. ATP:guanidinoethyyl-methyl-phosphate phosphotransferase
   ATP + Guanidinoethyl methyl phosphate ⇌ ADP + H+ + N-Phosphoguanidinoethyl methyl phosphate  (cytosol)
   Genes: F949_RS12915

23. Trichloroethanol:NAD+ Oxidoreductase, EC 1.1.1.1
   Chloral Hydrate + H+ + NADH → Trichloroethanol + H2O + NAD+  (cytosol)
   Genes: F949_RS09365 or F949_RS02360 or H2677_RS08690 or H2677_RS11875 or F949_RS10225 or mdh or F949_RS02015

24. 4-Hydroxymethylsalicylaldehyde: NAD+ Oxidoreductase
   2-Hydroxy-4-hydroxymethyl-benzaldehyde + H2O + NAD+ ⇌ 4-Hydroxymethylsalicylate + 2 H+ + NADH  (cytosol)
   Genes: asd or F949_RS15480

25. 1-Hydroxy-2-naphthaldehyde: NAD+ Oxidoreductase
   1-Hydroxy-2-naphthaldehyde + H2O + NAD+ ⇌ 1-Hydroxy-2-naphthoate + 2 H+ + NADH  (cytosol)
   Genes: asd or F949_RS15480

26. 2-hydroxy-6-oxocyclohexane-1-carbonyl-CoA hydrolase (decyclizing)
   6-Oxo-2-hydroxycyclohexane-1-carboxyl-CoA + H2O ⇌ 3-Hydroxypimelyl-CoA + H+  (cytosol)
   Genes: F949_RS04620 or WP_004952345.1

27. 4-hydroxy-5-phenyltetrahydro-1,3-oxazin-2-one:NAD+ oxidoreductase
   4-Hydroxy-5-phenyltetrahydro-1,3-oxazin-2-one + NAD+ ⇌ 5-Phenyl-1,3-oxazinane-2,4-dione + H+ + NADH  (cytosol)
   Genes: F949_RS09365 or F949_RS10225 or H2677_RS11875 or F949_RS02360 or H2677_RS08690 or F949_RS02015 or mdh

28. 3-Isopropylbut-3-enoyl-CoA thioesterase
   3-Isopropylbut-3-enoyl-CoA + H2O ⇌ 3-Isopropylbut-3-enoic acid + CoA + 2 H+  (cytosol)
   Genes: F949_RS04620 or WP_004952345.1

29. 2-Ketocyclohexane-1-carboxyl-CoA Hydrolase
   2-Oxocyclohexane-1-carbonyl-CoA + H2O ⇌ 2 H+ + Pimeloyl-CoA  (cytosol)
   Genes: F949_RS04620 or WP_004952345.1

30. ATP:5-methyldeoxycytidine-5-phosphate phosphotransferase
   ATP + Deoxy-5-methylcytidylate ⇌ 5-Methyldeoxycytidine diphosphate + ADP  (cytosol)
   Genes: pyrH

31. Methylenediurea aminohydrolase
   2 H2O + 2 H+ + Methylenediurea ⇌ CO2 + N-(Hydroxymethyl)urea + 2 Ammonium  (cytosol)
   Genes: F949_RS07565 or WP_004953530.1

32. Methylenediurea aminohydrolase
   H2O + Methylenediurea ⇌ N-(Carboxyaminomethyl)urea + Ammonium  (cytosol)
   Genes: WP_004953530.1 or F949_RS07565

33. 3-Methylsalicylaldehyde: NAD+ Oxidoreductase
   H2O + 2-Hydroxy-3-methylbenzaldehyde + NAD+ ⇌ 3-Methylsalicylate + 2 H+ + NADH  (cytosol)
   Genes: F949_RS15480 or asd

34. 1-Naphthaldehyde: NAD+ Oxidoreductase
   1-Naphthaldehyde + H2O + NAD+ ⇌ alpha-Naphthoic acid + 2 H+ + NADH  (cytosol)
   Genes: asd or F949_RS15480

35. 2-Naphthaldehyde: NAD+ Oxidoreductase
   2-Naphthaldehyde + H2O + NAD+ ⇌ beta-Naphthoic acid + 2 H+ + NADH  (cytosol)
   Genes: asd or F949_RS15480

36. Penicillin hydrolase
   H2O + Penicillin ⇌ H+ + Penicilloic acid  (cytosol)
   Genes: F949_RS02405

37. Pentanamide amidohydrolase
   H2O + Pentanamide ⇌ Valeric Acid + Ammonium  (cytosol)
   Genes: WP_004954262.1 or F949_RS09305

38. Penicillin G Hydrolase
   H2O + Penicillin G → Benzylpenicilloic acid + H+  (cytosol)
   Genes: F949_RS02405

39. 2-phenyl-1,3-propanediol monocarbamate:NAD+ oxidoreductase
   2-Phenyl-1,3-propanediol monocarbamate + NAD+ ⇌ 3-Carbamoyl-2-phenylpropionaldehyde + H+ + NADH  (cytosol)
   Genes: H2677_RS11875 or F949_RS10225 or F949_RS02360 or H2677_RS08690 or F949_RS09365 or mdh or F949_RS02015

40. trans-3-Chloro-2-propene-1-ol:NAD+ oxidoreductase
   NAD+ + trans-3-Chloro-2-propene-1-ol ⇌ H+ + NADH + trans-3-Chloroallyl aldehyde  (cytosol)
   Genes: mdh or F949_RS02015 or F949_RS09365 or F949_RS02360 or H2677_RS08690 or F949_RS10225 or H2677_RS11875

41. toluene, ferredoxin:oxygen oxidoreductase
   Hydroxymethylbenzene|Phenylcarbinol|Phenylmethanol|Benzenemethanol|alpha-Hydroxytoluene|Benzyl alcohol + Oxidized ferredoxin + H2O ⇌ Reduced ferredoxin + O2 + Toluene  (cytosol)
   Genes: WP_004954533.1

42. 6-thioinosine 5-monophosphate:NAD+ oxidoreductase
   6-Thioinosine 5-monophosphate + H2O + NAD+ ⇌ 6-Thioxanthine 5-monophosphate + H+ + NADH  (cytosol)
   Genes: WP_004909894.1

43. ATP:viomycin O-phosphotransferase
   ATP + Viomycin ⇌ ADP + H+ + O-Phosphoviomycin  (cytosol)
   Genes: H2677_RS13300 or WP_004956159.1 or F949_RS12835

Genes: WP_004954533.1, F949_RS09365, F949_RS02360, H2677_RS08690, F949_RS10225, H2677_RS11875, mdh, F949_RS02015, WP_004951773.1, F949_RS15480, asd, WP_004953071.1, F949_RS06415, F949_RS10160, WP_035338607.1, F949_RS04340, metX, WP_004954637.1, F949_RS10165, F949_RS08955, F949_RS07710, F949_RS03760, F949_RS13050, F949_RS10965, F949_RS02405, F949_RS12765, WP_004952788.1, WP_004954885.1, F949_RS10735, F949_RS12915, F949_RS04620, WP_004952345.1, pyrH, F949_RS07565, WP_004953530.1, WP_004954262.1, F949_RS09305, WP_004909894.1, H2677_RS13300, WP_004956159.1, F949_RS12835

Subsystem: Xenobiotics metabolism